# Nitrogen cycle - Gemmatirosa kalamazoonensis
KEGG pathway gba01310
Organism: Gemmatirosa kalamazoonensis (Prokaryotes > Bacteria > Gemmatimonadota > Gemmatirosa)
Derived from the reference map by orthology, which does not show that the pathway is active here.
Class: Pathway map

Denitrification, nitrate => nitrogen (module M00529, partly present)
1) Nitrate => Nitrite. Reaction R00798. No gene is listed for this step.
2) Nitrite => Nitric oxide. Nitric oxide + H2O + Ferricytochrome c <=> Nitrite + Ferrocytochrome c + H+ (R00783, EC 1.7.2.1). Catalysed by nitrite reductase (NO-forming): J421_0402. Alternatively: Nitric oxide + H2O + Oxidized azurin <=> Nitrite + Reduced azurin + H+ (R00785, EC 1.7.2.1). Catalysed by nitrite reductase (NO-forming): J421_0402.
3) Nitric oxide => Nitrous oxide. Reaction R00294. No gene is listed for this step.
4) Nitrous oxide => Nitrogen. Nitrogen + 2 Ferricytochrome c + H2O <=> Nitrous oxide + 2 Ferrocytochrome c + 2 H+ (R02804, EC 1.7.2.4). Catalysed by nitrous-oxide reductase: J421_5033.
